263.91 (emmamglass/PATHGENN): Galactose metabolism
Organism: Francisella tularensis
6 reactions and 6 genes.
The model file names no subsystems; reactions are grouped by the subsystem or pathway that their identifiers have in BiGG, VMH, KEGG or MetaCyc, so a group may be only a fragment of its pathway.
Gene identifiers with a prefix, such as ftw:FTW_0622, appear to be sequence matches in KEGG and can belong to other species.

- Galactose + ATP <=> D-Galactose 1-phosphate + ADP + H+ in the cytosol. ATP:D-galactose 1-phosphotransferase (EC 2.7.1.6), encoded by ftw:FTW_0622.
- UDP-glucose + D-Galactose 1-phosphate <=> UDP-galactose + Glucose-1-phosphate in the cytosol. UDPglucose:alpha-D-galactose-1-phosphate uridylyltransferase (EC 2.7.7.12), encoded by ftw:FTW_0623.
- UDP-glucose <=> UDP-galactose in the cytosol. 4-epimerase (EC 5.1.3.2), encoded by nmr:Nmar_0168 or ftl:FTL_1430 or ftu:FTT_1462c.
- Stachyose + H2O <=> Manninotriose + D-Fructose in the cytosol. Stachyose Fructohydrolase (EC 3.2.1.26), encoded by ftm:FTM_0028.
- H2O + Sucrose <=> D-Fructose + ALPHA-D-GLUCOSE in the cytosol. Sucrose Alpha-Glucohydrolase (EC 3.2.1.10, 3.2.1.20, 3.2.1.26), encoded by ftm:FTM_0028.
- Melitose + H2O <=> Melibiose + D-Fructose in the cytosol. Raffinose Fructohydrolase (EC 3.2.1.26), encoded by ftm:FTM_0028.